Steroid biosynthesis in Saccharomyces cerevisiae S288C
Subsystem of Model Exported from COBRA Toolbox (hongzhonglu/yeast_GEM_multi_omics_analysis), a genome-scale metabolic model of Saccharomyces cerevisiae S288C. It holds 28 reactions and 14 genes.

1. acyl-CoA:sterol acyltransferase (oleoyl-CoA:episterol), ER membrane (r_0126)
   oleoyl-CoA + episterol <-> CoA + episteryl oleate  (cytoplasm)
   Genes: ARE1

2. acyl-CoA:sterol acyltransferase (oleoyl-CoA:ergosterol), ER membrane (r_0127)
   oleoyl-CoA + ergosterol -> CoA + ergosteryl oleate  (cytoplasm)
   Genes: ARE1 or ARE2
   Note: rxnDirection curated (PR #227)

3. acyl-CoA:sterol acyltransferase (oleoyl-CoA:fecosterol), ER membrane (r_0128)
   oleoyl-CoA + fecosterol <-> CoA + fecosteryl oleate  (cytoplasm)
   Genes: ARE1

4. acyl-CoA:sterol acyltransferase (oleoyl-CoA:lanosterol), ER membrane (r_0129)
   oleoyl-CoA + lanosterol -> CoA + lanosteryl oleate  (cytoplasm)
   Genes: ARE1
   Note: rxnDirection curated (PR #227)

5. acyl-CoA:sterol acyltransferase (oleoyl-CoA:zymosterol), ER membrane (r_0130)
   oleoyl-CoA + zymosterol <-> CoA + zymosteryl oleate  (cytoplasm)
   Genes: ARE1

6. acyl-CoA:sterol acyltransferase (palmitoleoyl-CoA:episterol), ER membrane (r_0131)
   palmitoleoyl-CoA(4-) + episterol <-> CoA + episteryl palmitoleate  (cytoplasm)
   Genes: ARE1

7. acyl-CoA:sterol acyltransferase (palmitoleoyl-CoA:ergosterol), ER membrane (r_0132)
   palmitoleoyl-CoA(4-) + ergosterol <-> CoA + ergosteryl palmitoleate  (cytoplasm)
   Genes: ARE1 or ARE2

8. acyl-CoA:sterol acyltransferase (palmitoleoyl-CoA:fecosterol), ER membrane (r_0133)
   palmitoleoyl-CoA(4-) + fecosterol <-> CoA + fecosteryl palmitoleate  (cytoplasm)
   Genes: ARE1

9. acyl-CoA:sterol acyltransferase (palmitoleoyl-CoA:lanosterol), ER membrane (r_0134)
   palmitoleoyl-CoA(4-) + lanosterol <-> CoA + lanosteryl palmitoleate  (cytoplasm)
   Genes: ARE1

10. acyl-CoA:sterol acyltransferase (palmitoleoyl-CoA:zymosterol), ER membrane (r_0135)
   palmitoleoyl-CoA(4-) + zymosterol <-> CoA + zymosteryl palmitoleate  (cytoplasm)
   Genes: ARE1

11. C-5 sterol desaturase (r_0242)
   episterol + H+ + NADPH + oxygen -> ergosta-5,7,24(28)-trien-3beta-ol + 2 H2O + NADP(+)  (cytoplasm)
   Genes: ERG3

12. C-3 sterol dehydrogenase (r_0234)
   NADP(+) + zymosterol intermediate 1c -> CO2 + NADPH + zymosterol intermediate 2  (cytoplasm)
   Genes: ERG26
   Note: model.S(601,210) curated (PR #222)

13. C-3 sterol keto reductase (zymosterol) (r_0237)
   H+ + NADPH + zymosterol intermediate 2 -> NADP(+) + zymosterol  (cytoplasm)
   Genes: ERG27

14. cholestenol delta-isomerase, lumped reaction (r_1682)
   oxygen + S-adenosyl-L-methionine + zymosterol -> ergosta-5,7,22,24(28)-tetraen-3beta-ol + H+ + 2 H2O + S-adenosyl-L-homocysteine  (cytoplasm)

15. C-s24 sterol reductase (r_0244)
   ergosta-5,7,22,24(28)-tetraen-3beta-ol + H+ + NADPH -> ergosterol + NADP(+)  (cytoplasm)
   Genes: ERG4

16. lanosterol synthase (r_0698)
   (S)-2,3-epoxysqualene -> lanosterol  (cytoplasm)
   Genes: ERG7

17. cytochrome P450 lanosterol 14-alpha-demethylase (NADP) (r_0317)
   2 H+ + lanosterol + 3 NADPH + 3 oxygen -> 4,4-dimethyl-5alpha-cholesta-8,14,24-trien-3beta-ol + formate + 4 H2O + 3 NADP(+)  (cytoplasm)
   Genes: ERG11 and NCP1

18. C-14 sterol reductase (r_0231)
   4,4-dimethyl-5alpha-cholesta-8,14,24-trien-3beta-ol + H+ + NADPH -> 14-demethyllanosterol + NADP(+)  (cytoplasm)
   Genes: ERG24

19. C-4 sterol methyl oxidase (4,4-dimethylzymosterol) (r_0241)
   14-demethyllanosterol + 5 H+ + 3 oxygen + 6 Ferrocytochrome b5 -> 4beta-methylzymosterol-4alpha-carboxylic acid + 4 H2O + 6 Ferricytochrome b5  (cytoplasm)
   Genes: ERG25
   Note: model.S(601,217) curated (PR #222)

20. C-3 sterol dehydrogenase (4-methylzymosterol) (r_0235)
   4beta-methylzymosterol-4alpha-carboxylic acid + NAD -> 3-dehydro-4-methylzymosterol + CO2 + NADH  (cytoplasm)
   Genes: ERG26
   Note: model.S(601,211) curated (PR #222)

21. C-3 sterol keto reductase (4-methylzymosterol) (r_0236)
   3-dehydro-4-methylzymosterol + H+ + NADPH -> 4alpha-methylzymosterol + NADP(+)  (cytoplasm)
   Genes: ERG27

22. C-4 methyl sterol oxidase (r_0238)
   4alpha-methylzymosterol + H+ + NADPH + oxygen -> H2O + NADP(+) + zymosterol intermediate 1a  (cytoplasm)
   Genes: ERG25

23. C-4 methyl sterol oxidase (r_0239)
   H+ + NADPH + oxygen + zymosterol intermediate 1a -> 2 H2O + NADP(+) + zymosterol intermediate 1b  (cytoplasm)
   Genes: ERG25

24. C-4 methyl sterol oxidase (r_0240)
   NADPH + oxygen + zymosterol intermediate 1b -> H2O + NADP(+) + zymosterol intermediate 1c  (cytoplasm)
   Genes: ERG25
   Note: model.S(601,216) curated (PR #222)

25. squalene epoxidase (NADP) (r_1011)
   H+ + NADPH + oxygen + squalene -> (S)-2,3-epoxysqualene + H2O + NADP(+)  (cytoplasm)
   Genes: ERG1

26. squalene synthase (r_1012)
   2 farnesyl diphosphate + H+ + NADPH -> 2 diphosphate + NADP(+) + squalene  (cytoplasm)
   Genes: ERG9

27. zymosteryl ester hydrolase (16:1), cell envelope (r_3262)
   H2O + zymosteryl palmitoleate -> H+ + zymosterol + palmitoleate  (cytoplasm)
   Genes: YEH2

28. zymosteryl ester hydrolase (18:1), cell envelope (r_3263)
   H2O + zymosteryl oleate -> H+ + zymosterol + oleate  (cytoplasm)
   Genes: YEH2

Genes: ARE1, ARE2, ERG24, ERG26, ERG27, ERG25, ERG3, ERG4, ERG11, NCP1, ERG7, ERG1, ERG9, YEH2